One subsystem of AGORA2 Salmonella enterica subsp enterica serovar Montevideo str SARB31, a genome-scale metabolic model of Salmonella enterica subsp enterica serovar Montevideo str SARB31, version 2.01: 5 reactions and 7 genes.

- Dimethylallyl diphosphate + Isopentenyl diphosphate => Geranyl diphosphate + Diphosphate in the cytosol. Dimethylallyltranstransferase (EC 2.5.1.1), encoded by unknown genes and (WP_000348074.1 or SEEM031_RS44035) and (SEEM031_RS29695 or WP_001047354.1).
- Geranyl diphosphate + Isopentenyl diphosphate => Farnesyl diphosphate + Diphosphate in the cytosol. Geranyltranstransferase (EC 2.5.1.10), encoded by ((SEEM031_RS29695 or WP_001047354.1) and unknown gene and (SEEM031_RS44035 or WP_000348074.1) and unknown gene) or (WP_000348074.1 or SEEM031_RS44035).
- Farnesyl diphosphate + Isopentenyl diphosphate => 2-trans,6-trans,10-trans-geranylgeranyl diphosphate(3-) + Diphosphate in the cytosol. Farnesyltranstransferase (EC 2.5.1.29), encoded by WP_001047354.1 or SEEM031_RS29695.
- Farnesyl diphosphate + Isopentenyl diphosphate => Diphosphate + trans,trans,cis-Geranylgeranyl diphosphate in the cytosol. Farnesyltranstransferase (Trans, Trans, Cis-Geranylgeranyl Diphosphate-Generating) (EC 2.5.1.-), encoded by SEEM031_RS37675.
- H+ + NADH + O2 + squalene => (S)-2,3-epoxysqualene + H2O + NAD+ in the cytosol. Squalene epoxidase (nad[c]), encoded by WP_000826816.1 or WP_000122628.1.

Subsystem: Cholesterol metabolism